Lysine biosynthesis in Lactobacillus delbrueckii subsp. delbrueckii
Subsystem of Lactobacillus delbrueckii subsp. delbrueckii strain KACC 13439 (Tjmoutinho/Lactobacillus), a genome-scale metabolic model of Lactobacillus delbrueckii subsp. delbrueckii. It holds 7 reactions and 4 genes.
The model file names no subsystems; reactions are grouped by the subsystem or pathway that their identifiers have in BiGG, VMH, KEGG or MetaCyc, so a group may be only a fragment of its pathway.

reaction | equation | compartment | EC | gene rule | PMID
rxn01972_c: N6-Acetyl-LL-2,6-diaminoheptanedioate amidohydrolase | H2O + N-acetyl-LL-2,6-diaminopimelate <-> Acetate + LL-2,6-Diaminopimelate | cytosol | 3.5.1.47 | 83684_._4_._peg_._977 | -
rxn01974_c: LL-2,6-Diaminoheptanedioate 2-epimerase | LL-2,6-Diaminopimelate <-> meso-2,6-Diaminopimelate | cytosol | 5.1.1.7 | 83684_._4_._peg_._981 | -
rxn00313_c: meso-2,6-diaminoheptanedioate carboxy-lyase (L-lysine-forming) | H+ + meso-2,6-Diaminopimelate -> CO2 + L-Lysine | cytosol | 4.1.1.20 | 83684_._4_._peg_._1115 | -
rxn02011_c: UDP-N-acetylmuramoyl-L-alanyl-D-glutamate:(L)-meso-2,6-diaminoheptanedioate gamma-ligase (ADP-forming) | ATP + meso-2,6-Diaminopimelate + UDP-N-acetylmuramoyl-L-alanyl-D-glutamate -> ADP + Phosphate + H+ + UDP-N-acetylmuramoyl-L-alanyl-D-gamma-glutamyl-meso-2-6-diaminopimelate | cytosol | 6.3.2.13 | - | -
rxn03164_c: UDP-N-acetylmuramoyl-L-alanyl-D-glutamyl-meso-2,6-diaminoheptanedioate:D-alanyl-D-alanine ligase(ADP-forming) | ATP + Ala-Ala + UDP-N-acetylmuramoyl-L-alanyl-D-gamma-glutamyl-meso-2-6-diaminopimelate -> ADP + Phosphate + H+ + UDP-N-acetylmuramoyl-L-alanyl-D-glutamyl-6-carboxy-L-lysyl-D-alanyl- D-alanine | cytosol | 6.3.2.10, 6.3.2.15 | - | -
rxn03012_c: rxn03012 | L-2-Amino-6-oxopimelate -> H2O + H+ + tetrahydrodipicolinate | cytosol | 3.5.99.- | - | -
rxn03030_c: Acetyl-CoA:L-2,3,4,5-tetrahydrodipicolinate N2-acetyltransferase | H2O + Acetyl-CoA + tetrahydrodipicolinate <-> CoA + L-2-Acetamido-6-oxopimelate | cytosol | 2.3.1.89 | 83684_._4_._peg_._978 | -

Genes: 83684_._4_._peg_._978, 83684_._4_._peg_._981, 83684_._4_._peg_._977, 83684_._4_._peg_._1115